One subsystem of modelKMX_Glucoseoxidase (edkerk/pcSecYeastSpecies), a genome-scale metabolic model of an organism or community that the file does not name: 21477 reactions and 269 genes (part 68 of 103).
The model file names no subsystems; reactions are grouped by the subsystem or pathway that their identifiers have in BiGG, VMH, KEGG or MetaCyc, so a group may be only a fragment of its pathway.

reaction | equation | compartment | EC | gene rule | PMID
KLMA 70185 M8 GNG G4 mature GLER COPI formation Arf1p Gea1p Gea2p Rer1p Erd2p Cop1p Sec26p Sec27p Sec21p Ret2p Sec28p Ret3p | 2 H2O [cytoplasm] + 2 GTP [cytoplasm] + KLMA 70185 M8 GNG G4 mature[Golgi] [Golgi] => 2 H+ [cytoplasm] + 2 phosphate [cytoplasm] + 2 GDP [cytoplasm] + KLMA 70185 M8 GNG G4 mature COPI G1 [cytoplasm] | several | - | - | -
KLMA 70185 M8 GNG G4 mature GLER COPI uncoating and fission Rer1p Ret2p Cop1p Sec27p Sec21p Bet1p | KLMA 70185 M8 GNG G4 mature COPI G1 [cytoplasm] => KLMA_70185_mature [endoplasmic reticulum] | several | - | - | -
KLMA_70185_M8_GNG_G4_mature_GLER3_final demand | KLMA_70185_mature [endoplasmic reticulum] => KLMA_70185_folding [endoplasmic reticulum membrane] | several | - | - | -
r_0333_complex_formation | KLMA_70185_folding [endoplasmic reticulum membrane] => r 0333 complex [cytoplasm] | several | - | - | -
r_0334_complex_formation | KLMA_70185_folding [endoplasmic reticulum membrane] => r 0334 complex [cytoplasm] | several | - | - | -
KLMA_70186_Post_translation_PSTA_sec_BIP_NEFS_complex | 13 ATP [cytoplasm] + 13 H2O [cytoplasm] + KLMA 70186 translocate 3 [cytoplasm] => 13 H+ [cytoplasm] + 13 ADP [cytoplasm] + 13 phosphate [cytoplasm] + KLMA_70186 [endoplasmic reticulum] | several | - | - | -
KLMA_70186_Survaliancecplx formation of misfoled protein_Yos9p_Hrd1p_Hrd3p | 8 Ubiquitin for Transfer [cytoplasm] + KLMA_70186_misf_G5 [endoplasmic reticulum] => 8 Ubiquitin [cytoplasm] + KLMA 70186 misf G6 [cytoplasm] | several | - | - | -
KLMA 70186 mature LDSV Arf1p Sec3p Sec5p Sec6p Sec8p Sec10p Sec15p Exo70p Exo84p Sec4p Chc1p Clc1p | H2O [cytoplasm] + GTP [cytoplasm] + KLMA 70186 mature[Golgi] [Golgi] => H+ [cytoplasm] + phosphate [cytoplasm] + GDP [cytoplasm] + KLMA_70186_folding [cell envelope] | several | - | - | -
r_1320_3_complex_formation | KLMA_70186_folding [cell envelope] => r 1320 3 complex [cytoplasm] | several | - | - | -
r_1329_3_complex_formation | KLMA_70186_folding [cell envelope] => r 1329 3 complex [cytoplasm] | several | - | - | -
r_1351_3_complex_formation | KLMA_70186_folding [cell envelope] => r 1351 3 complex [cytoplasm] | several | - | - | -
r_1386_3_complex_formation | KLMA_70186_folding [cell envelope] => r 1386 3 complex [cytoplasm] | several | - | - | -
r_1387_3_complex_formation | KLMA_70186_folding [cell envelope] => r 1387 3 complex [cytoplasm] | several | - | - | -
KLMA_70191 Signal peptidase | H2O [cytoplasm] + KLMA 70191 translocate 3 [cytoplasm] => KLMA_70191 [endoplasmic reticulum] + KLMA_70191_sp [endoplasmic reticulum] | several | - | - | -
KLMA_70191_OG_EROG_Pmt2p_Pmt5p_Pmt1p_Pmt6p_Pmt4p_Pmt3p_complex ER O-glycosylation | dolichyl D-mannosyl phosphate [endoplasmic reticulum] + KLMA_70191 [endoplasmic reticulum] => dolichyl phosphate[endoplasmic reticulum] + KLMA_70191_OG_M1 [endoplasmic reticulum] | several | - | - | -
KLMA_70191_OG_M1_ERNG_NG_OSTC_complex ER N-glycosylation | 10 Glucose(3)Mannose(9)GlucoseNAc(2)-PP-dolichol [endoplasmic reticulum] + KLMA_70191_OG_M1 [endoplasmic reticulum] => 10 dolichyl phosphate[endoplasmic reticulum] + KLMA_70191_OG_M1_G3M9 [endoplasmic reticulum] | several | - | - | -
KLMA_70191_export sp to cytosol | KLMA_70191_sp [endoplasmic reticulum] => KLMA 70191 sp [cytoplasm] | several | - | - | -
KLMA_70191_OG_M1_M9_Survaliancecplx formation of misfoled protein_Yos9p_Hrd1p_Hrd3p | 8 Ubiquitin for Transfer [cytoplasm] + KLMA_70191_OG_M1_M9_misf_G5 [endoplasmic reticulum] => 8 Ubiquitin [cytoplasm] + KLMA 70191 OG M1 M9 misf G6 [cytoplasm] | several | - | - | -
KLMA 70191 OG M1 M9 ERAD sec Dsk2p Rad23p Png1p Uba1p complex | KLMA 70191 OG M1 M9 misf G6 [cytoplasm] => 20 N-acetyl-alpha-D-glucosamine 1-phosphate [cytoplasm] + 71 D-mannose [endoplasmic reticulum] + KLMA 70191 misfolding [cytoplasm] | several | - | - | -
KLMA 70191 OG M1 M8 GNG G4 GOG G2 mature LDSV Arf1p Sec3p Sec5p Sec6p Sec8p Sec10p Sec15p Exo70p Exo84p Sec4p Chc1p Clc1p | H2O [cytoplasm] + GTP [cytoplasm] + KLMA 70191 OG M1 M8 GNG G4 GOG G2 mature[Golgi] [Golgi] => H+ [cytoplasm] + phosphate [cytoplasm] + GDP [cytoplasm] + KLMA_70191_folding [cell envelope] | several | - | - | -
r_1222_3_complex_formation | KLMA_70191_folding [cell envelope] => r 1222 3 complex [cytoplasm] | several | - | - | -
r_1232_3_complex_formation | KLMA_70191_folding [cell envelope] => r 1232 3 complex [cytoplasm] | several | - | - | -
r_1234_3_complex_formation | KLMA_70191_folding [cell envelope] => r 1234 3 complex [cytoplasm] | several | - | - | -
r_1236_3_complex_formation | KLMA_70191_folding [cell envelope] => r 1236 3 complex [cytoplasm] | several | - | - | -
r_1240_3_complex_formation | KLMA_70191_folding [cell envelope] => r 1240 3 complex [cytoplasm] | several | - | - | -
r_1248_5_complex_formation | KLMA_70191_folding [cell envelope] => r 1248 5 complex [cytoplasm] | several | - | - | -
r_1260_5_complex_formation | KLMA_70191_folding [cell envelope] => r 1260 5 complex [cytoplasm] | several | - | - | -
r_1276_3_complex_formation | KLMA_70191_folding [cell envelope] => r 1276 3 complex [cytoplasm] | several | - | - | -
r_1277_3_complex_formation | KLMA_70191_folding [cell envelope] => r 1277 3 complex [cytoplasm] | several | - | - | -
r_1278_3_complex_formation | KLMA_70191_folding [cell envelope] => r 1278 3 complex [cytoplasm] | several | - | - | -
r_1288_3_complex_formation | KLMA_70191_folding [cell envelope] => r 1288 3 complex [cytoplasm] | several | - | - | -
r_1307_3_complex_formation | KLMA_70191_folding [cell envelope] => r 1307 3 complex [cytoplasm] | several | - | - | -
r_1308_3_complex_formation | KLMA_70191_folding [cell envelope] => r 1308 3 complex [cytoplasm] | several | - | - | -
KLMA_70199 Signal peptidase | H2O [cytoplasm] + KLMA 70199 translocate 3 [cytoplasm] => KLMA_70199 [endoplasmic reticulum] + KLMA_70199_sp [endoplasmic reticulum] | several | - | - | -
KLMA_70199_OG_EROG_Pmt2p_Pmt5p_Pmt1p_Pmt6p_Pmt4p_Pmt3p_complex ER O-glycosylation | dolichyl D-mannosyl phosphate [endoplasmic reticulum] + KLMA_70199 [endoplasmic reticulum] => dolichyl phosphate[endoplasmic reticulum] + KLMA_70199_OG_M1 [endoplasmic reticulum] | several | - | - | -
KLMA_70199_OG_M1_ERNG_NG_OSTC_complex ER N-glycosylation | 5 Glucose(3)Mannose(9)GlucoseNAc(2)-PP-dolichol [endoplasmic reticulum] + KLMA_70199_OG_M1 [endoplasmic reticulum] => 5 dolichyl phosphate[endoplasmic reticulum] + KLMA_70199_OG_M1_G3M9 [endoplasmic reticulum] | several | - | - | -
KLMA_70199_export sp to cytosol | KLMA_70199_sp [endoplasmic reticulum] => KLMA 70199 sp [cytoplasm] | several | - | - | -
KLMA 70199 OG M1 M9 ERADM sec Sbh1p Sss1p Ssh1p Cdc48p Ubx2p Ufd1p Npl4p complex | 8 Ubiquitin for Transfer [cytoplasm] + KLMA_70199_OG_M1_M9_misf_G5 [endoplasmic reticulum] => 8 Ubiquitin [cytoplasm] + KLMA 70199 OG M1 M9 misf G6 [cytoplasm] | several | - | - | -
KLMA 70199 OG M1 M9 ERAD sec Dsk2p Rad23p Png1p Uba1p complex | KLMA 70199 OG M1 M9 misf G6 [cytoplasm] => 10 N-acetyl-alpha-D-glucosamine 1-phosphate [cytoplasm] + 36 D-mannose [endoplasmic reticulum] + KLMA 70199 misfolding [cytoplasm] | several | - | - | -
KLMA 70199 OG M1 M8 GNG G4 GOG G2 mature GLER COPI formation Arf1p Gea1p Gea2p Rer1p Erd2p Cop1p Sec26p Sec27p Sec21p Ret2p Sec28p Ret3p | 2 H2O [cytoplasm] + 2 GTP [cytoplasm] + KLMA 70199 OG M1 M8 GNG G4 GOG G2 mature[Golgi] [Golgi] => 2 H+ [cytoplasm] + 2 phosphate [cytoplasm] + 2 GDP [cytoplasm] + KLMA 70199 OG M1 M8 GNG G4 GOG G2 mature COPI G1 [cytoplasm] | several | - | - | -
KLMA 70199 OG M1 M8 GNG G4 GOG G2 mature GLER COPI uncoating and fission Rer1p Ret2p Cop1p Sec27p Sec21p Bet1p | KLMA 70199 OG M1 M8 GNG G4 GOG G2 mature COPI G1 [cytoplasm] => KLMA_70199_mature [endoplasmic reticulum] | several | - | - | -
KLMA_70199_OG_M1_M8_GNG_G4_GOG_G2_mature_GLER3_final demand | KLMA_70199_mature [endoplasmic reticulum] => KLMA_70199_folding [endoplasmic reticulum membrane] | several | - | - | -
r_0890_fwd_complex_formation | KLMA_70199_folding [endoplasmic reticulum membrane] => r 0890 fwd complex [cytoplasm] | several | - | - | -
r_0890_rvs_complex_formation | KLMA_70199_folding [endoplasmic reticulum membrane] => r 0890 rvs complex [cytoplasm] | several | - | - | -
r_0891_fwd_complex_formation | KLMA_70199_folding [endoplasmic reticulum membrane] => r 0891 fwd complex [cytoplasm] | several | - | - | -
r_0891_rvs_complex_formation | KLMA_70199_folding [endoplasmic reticulum membrane] => r 0891 rvs complex [cytoplasm] | several | - | - | -
KLMA_70202 Signal peptidase | H2O [cytoplasm] + KLMA 70202 translocate 3 [cytoplasm] => KLMA_70202 [endoplasmic reticulum] + KLMA_70202_sp [endoplasmic reticulum] | several | - | - | -
KLMA_70202_ERNG_NG_OSTC_complex ER N-glycosylation | Glucose(3)Mannose(9)GlucoseNAc(2)-PP-dolichol [endoplasmic reticulum] + KLMA_70202 [endoplasmic reticulum] => dolichyl phosphate[endoplasmic reticulum] + KLMA_70202_G3M9 [endoplasmic reticulum] | several | - | - | -
KLMA_70202_export sp to cytosol | KLMA_70202_sp [endoplasmic reticulum] => KLMA 70202 sp [cytoplasm] | several | - | - | -
KLMA_70202_M9_Survaliancecplx formation of misfoled protein_Yos9p_Hrd1p_Hrd3p | 8 Ubiquitin for Transfer [cytoplasm] + KLMA_70202_M9_misf_G5 [endoplasmic reticulum] => 8 Ubiquitin [cytoplasm] + KLMA 70202 M9 misf G6 [cytoplasm] | several | - | - | -
KLMA 70202 M9 ERAD sec Dsk2p Rad23p Png1p Uba1p complex | KLMA 70202 M9 misf G6 [cytoplasm] => 2 N-acetyl-alpha-D-glucosamine 1-phosphate [cytoplasm] + 7 D-mannose [endoplasmic reticulum] + KLMA 70202 misfolding [cytoplasm] | several | - | - | -
KLMA 70202 M8 GNG G4 mature LDSV Arf1p Sec3p Sec5p Sec6p Sec8p Sec10p Sec15p Exo70p Exo84p Sec4p Chc1p Clc1p | H2O [cytoplasm] + GTP [cytoplasm] + KLMA 70202 M8 GNG G4 mature[Golgi] [Golgi] => H+ [cytoplasm] + phosphate [cytoplasm] + GDP [cytoplasm] + KLMA_70202_folding [cell envelope] | several | - | - | -
r_1223_18_complex_formation | KLMA_70202_folding [cell envelope] => r 1223 18 complex [cytoplasm] | several | - | - | -
r_1225_18_complex_formation | KLMA_70202_folding [cell envelope] => r 1225 18 complex [cytoplasm] | several | - | - | -
r_1227_17_complex_formation | KLMA_70202_folding [cell envelope] => r 1227 17 complex [cytoplasm] | several | - | - | -
r_1229_17_complex_formation | KLMA_70202_folding [cell envelope] => r 1229 17 complex [cytoplasm] | several | - | - | -
r_1231_17_complex_formation | KLMA_70202_folding [cell envelope] => r 1231 17 complex [cytoplasm] | several | - | - | -
r_1280_17_complex_formation | KLMA_70202_folding [cell envelope] => r 1280 17 complex [cytoplasm] | several | - | - | -
r_1287_17_complex_formation | KLMA_70202_folding [cell envelope] => r 1287 17 complex [cytoplasm] | several | - | - | -
r_1290_17_complex_formation | KLMA_70202_folding [cell envelope] => r 1290 17 complex [cytoplasm] | several | - | - | -
r_1300_16_complex_formation | KLMA_70202_folding [cell envelope] => r 1300 16 complex [cytoplasm] | several | - | - | -
r_1302_17_complex_formation | KLMA_70202_folding [cell envelope] => r 1302 17 complex [cytoplasm] | several | - | - | -
KLMA_70214_Post_translation_PSTA_sec_BIP_NEFS_complex | 14 ATP [cytoplasm] + 14 H2O [cytoplasm] + KLMA 70214 translocate 3 [cytoplasm] => 14 H+ [cytoplasm] + 14 ADP [cytoplasm] + 14 phosphate [cytoplasm] + KLMA_70214 [endoplasmic reticulum] | several | - | - | -
KLMA_70214_Survaliancecplx formation of misfoled protein_Yos9p_Hrd1p_Hrd3p | 8 Ubiquitin for Transfer [cytoplasm] + KLMA_70214_misf_G5 [endoplasmic reticulum] => 8 Ubiquitin [cytoplasm] + KLMA 70214 misf G6 [cytoplasm] | several | - | - | -
KLMA 70214 mature LDSV Arf1p Sec3p Sec5p Sec6p Sec8p Sec10p Sec15p Exo70p Exo84p Sec4p Chc1p Clc1p | H2O [cytoplasm] + GTP [cytoplasm] + KLMA 70214 mature[Golgi] [Golgi] => H+ [cytoplasm] + phosphate [cytoplasm] + GDP [cytoplasm] + KLMA_70214_folding [cell envelope] | several | - | - | -
r_1318_2_complex_formation | KLMA_70214_folding [cell envelope] => r 1318 2 complex [cytoplasm] | several | - | - | -
r_1319_2_fwd_complex_formation | KLMA_70214_folding [cell envelope] => r 1319 2 fwd complex [cytoplasm] | several | - | - | -
r_1319_2_rvs_complex_formation | KLMA_70214_folding [cell envelope] => r 1319 2 rvs complex [cytoplasm] | several | - | - | -
r_1322_2_complex_formation | KLMA_70214_folding [cell envelope] => r 1322 2 complex [cytoplasm] | several | - | - | -
r_1327_2_complex_formation | KLMA_70214_folding [cell envelope] => r 1327 2 complex [cytoplasm] | several | - | - | -
r_1330_2_complex_formation | KLMA_70214_folding [cell envelope] => r 1330 2 complex [cytoplasm] | several | - | - | -
r_1332_2_complex_formation | KLMA_70214_folding [cell envelope] => r 1332 2 complex [cytoplasm] | several | - | - | -
r_1340_2_complex_formation | KLMA_70214_folding [cell envelope] => r 1340 2 complex [cytoplasm] | several | - | - | -
r_1342_2_complex_formation | KLMA_70214_folding [cell envelope] => r 1342 2 complex [cytoplasm] | several | - | - | -
r_1345_2_complex_formation | KLMA_70214_folding [cell envelope] => r 1345 2 complex [cytoplasm] | several | - | - | -
r_1354_2_complex_formation | KLMA_70214_folding [cell envelope] => r 1354 2 complex [cytoplasm] | several | - | - | -
r_1356_2_complex_formation | KLMA_70214_folding [cell envelope] => r 1356 2 complex [cytoplasm] | several | - | - | -
r_1357_2_complex_formation | KLMA_70214_folding [cell envelope] => r 1357 2 complex [cytoplasm] | several | - | - | -
r_1359_2_complex_formation | KLMA_70214_folding [cell envelope] => r 1359 2 complex [cytoplasm] | several | - | - | -
r_1361_2_complex_formation | KLMA_70214_folding [cell envelope] => r 1361 2 complex [cytoplasm] | several | - | - | -
r_1362_2_complex_formation | KLMA_70214_folding [cell envelope] => r 1362 2 complex [cytoplasm] | several | - | - | -
r_1363_2_complex_formation | KLMA_70214_folding [cell envelope] => r 1363 2 complex [cytoplasm] | several | - | - | -
r_1364_2_complex_formation | KLMA_70214_folding [cell envelope] => r 1364 2 complex [cytoplasm] | several | - | - | -
r_1365_2_complex_formation | KLMA_70214_folding [cell envelope] => r 1365 2 complex [cytoplasm] | several | - | - | -
r_1367_2_complex_formation | KLMA_70214_folding [cell envelope] => r 1367 2 complex [cytoplasm] | several | - | - | -
r_1368_2_complex_formation | KLMA_70214_folding [cell envelope] => r 1368 2 complex [cytoplasm] | several | - | - | -
r_1369_2_complex_formation | KLMA_70214_folding [cell envelope] => r 1369 2 complex [cytoplasm] | several | - | - | -
r_1370_2_complex_formation | KLMA_70214_folding [cell envelope] => r 1370 2 complex [cytoplasm] | several | - | - | -
r_1371_2_complex_formation | KLMA_70214_folding [cell envelope] => r 1371 2 complex [cytoplasm] | several | - | - | -
r_1373_2_complex_formation | KLMA_70214_folding [cell envelope] => r 1373 2 complex [cytoplasm] | several | - | - | -
r_1374_2_complex_formation | KLMA_70214_folding [cell envelope] => r 1374 2 complex [cytoplasm] | several | - | - | -
r_1375_2_complex_formation | KLMA_70214_folding [cell envelope] => r 1375 2 complex [cytoplasm] | several | - | - | -
r_1376_2_complex_formation | KLMA_70214_folding [cell envelope] => r 1376 2 complex [cytoplasm] | several | - | - | -
r_1377_2_complex_formation | KLMA_70214_folding [cell envelope] => r 1377 2 complex [cytoplasm] | several | - | - | -
r_1378_2_complex_formation | KLMA_70214_folding [cell envelope] => r 1378 2 complex [cytoplasm] | several | - | - | -
r_1379_2_complex_formation | KLMA_70214_folding [cell envelope] => r 1379 2 complex [cytoplasm] | several | - | - | -
r_1401_2_complex_formation | KLMA_70214_folding [cell envelope] => r 1401 2 complex [cytoplasm] | several | - | - | -
r_1402_2_complex_formation | KLMA_70214_folding [cell envelope] => r 1402 2 complex [cytoplasm] | several | - | - | -
r_1403_2_complex_formation | KLMA_70214_folding [cell envelope] => r 1403 2 complex [cytoplasm] | several | - | - | -
r_1559_2_complex_formation | KLMA_70214_folding [cell envelope] => r 1559 2 complex [cytoplasm] | several | - | - | -
r_1560_2_complex_formation | KLMA_70214_folding [cell envelope] => r 1560 2 complex [cytoplasm] | several | - | - | -
KLMA_70216 Signal peptidase | H2O [cytoplasm] + KLMA 70216 translocate 3 [cytoplasm] => KLMA_70216 [endoplasmic reticulum] + KLMA_70216_sp [endoplasmic reticulum] | several | - | - | -
KLMA_70216_OG_EROG_Pmt2p_Pmt5p_Pmt1p_Pmt6p_Pmt4p_Pmt3p_complex ER O-glycosylation | dolichyl D-mannosyl phosphate [endoplasmic reticulum] + KLMA_70216 [endoplasmic reticulum] => dolichyl phosphate[endoplasmic reticulum] + KLMA_70216_OG_M1 [endoplasmic reticulum] | several | - | - | -
KLMA_70216_export sp to cytosol | KLMA_70216_sp [endoplasmic reticulum] => KLMA 70216 sp [cytoplasm] | several | - | - | -
KLMA_70216_OG_M1_Survaliancecplx formation of misfoled protein_Yos9p_Hrd1p_Hrd3p | 8 Ubiquitin for Transfer [cytoplasm] + KLMA_70216_OG_M1_misf_G5 [endoplasmic reticulum] => 8 Ubiquitin [cytoplasm] + KLMA 70216 OG M1 misf G6 [cytoplasm] | several | - | - | -
KLMA 70216 OG M1 ERAD sec Dsk2p Rad23p Png1p Uba1p complex | KLMA 70216 OG M1 misf G6 [cytoplasm] => D-mannose [endoplasmic reticulum] + KLMA 70216 misfolding [cytoplasm] | several | - | - | -
KLMA 70216 OG M1 GOG G2 mature LDSV Arf1p Sec3p Sec5p Sec6p Sec8p Sec10p Sec15p Exo70p Exo84p Sec4p Chc1p Clc1p | H2O [cytoplasm] + GTP [cytoplasm] + KLMA 70216 OG M1 GOG G2 mature[Golgi] [Golgi] => H+ [cytoplasm] + phosphate [cytoplasm] + GDP [cytoplasm] + KLMA_70216_folding [cell envelope] | several | - | - | -
r_0177_7_complex_formation | KLMA_70216_folding [cell envelope] => r 0177 7 complex [cytoplasm] | several | - | - | -
KLMA_70218_Post_translation_PSTB_sec_Get1_Get2_complex | KLMA 70218 translocate 2 [cytoplasm] => KLMA_70218 [endoplasmic reticulum] | several | - | - | -
KLMA_70218_GPI_G6_Survaliancecplx formation of misfoled protein_Yos9p_Hrd1p_Hrd3p | 8 Ubiquitin for Transfer [cytoplasm] + KLMA_70218_GPI_G6_misf_G5 [endoplasmic reticulum] => 8 Ubiquitin [cytoplasm] + KLMA 70218 GPI G6 misf G6 [cytoplasm] | several | - | - | -
KLMA 70218 GPI G6 mature LDSV Arf1p Sec3p Sec5p Sec6p Sec8p Sec10p Sec15p Exo70p Exo84p Sec4p Chc1p Clc1p | H2O [cytoplasm] + GTP [cytoplasm] + KLMA 70218 GPI G6 mature[Golgi] [Golgi] => H+ [cytoplasm] + phosphate [cytoplasm] + GDP [cytoplasm] + KLMA_70218_folding [cell envelope] | several | - | - | -
r_1567_4_complex_formation | KLMA_70218_folding [cell envelope] => r 1567 4 complex [cytoplasm] | several | - | - | -
r_1627_4_complex_formation | KLMA_70218_folding [cell envelope] => r 1627 4 complex [cytoplasm] | several | - | - | -
r_1645_4_complex_formation | KLMA_70218_folding [cell envelope] => r 1645 4 complex [cytoplasm] | several | - | - | -
r_1652_4_complex_formation | KLMA_70218_folding [cell envelope] => r 1652 4 complex [cytoplasm] | several | - | - | -
r_1656_4_complex_formation | KLMA_70218_folding [cell envelope] => r 1656 4 complex [cytoplasm] | several | - | - | -
r_1680_4_complex_formation | KLMA_70218_folding [cell envelope] => r 1680 4 complex [cytoplasm] | several | - | - | -
KLMA_70223 Signal peptidase | H2O [cytoplasm] + KLMA 70223 translocate 3 [cytoplasm] => KLMA_70223 [endoplasmic reticulum] + KLMA_70223_sp [endoplasmic reticulum] | several | - | - | -
KLMA_70223_ERNG_NG_OSTC_complex ER N-glycosylation | 2 Glucose(3)Mannose(9)GlucoseNAc(2)-PP-dolichol [endoplasmic reticulum] + KLMA_70223 [endoplasmic reticulum] => 2 dolichyl phosphate[endoplasmic reticulum] + KLMA_70223_G3M9 [endoplasmic reticulum] | several | - | - | -
KLMA_70223_export sp to cytosol | KLMA_70223_sp [endoplasmic reticulum] => KLMA 70223 sp [cytoplasm] | several | - | - | -
KLMA 70223 M9 ERADM sec Sbh1p Sss1p Ssh1p Cdc48p Ubx2p Ufd1p Npl4p complex | 8 Ubiquitin for Transfer [cytoplasm] + KLMA_70223_M9_misf_G5 [endoplasmic reticulum] => 8 Ubiquitin [cytoplasm] + KLMA 70223 M9 misf G6 [cytoplasm] | several | - | - | -
KLMA 70223 M9 ERAD sec Dsk2p Rad23p Png1p Uba1p complex | KLMA 70223 M9 misf G6 [cytoplasm] => 4 N-acetyl-alpha-D-glucosamine 1-phosphate [cytoplasm] + 14 D-mannose [endoplasmic reticulum] + KLMA 70223 misfolding [cytoplasm] | several | - | - | -
KLMA 70223 M8 GNG G4 mature GLER COPI formation Arf1p Gea1p Gea2p Rer1p Erd2p Cop1p Sec26p Sec27p Sec21p Ret2p Sec28p Ret3p | 2 H2O [cytoplasm] + 2 GTP [cytoplasm] + KLMA 70223 M8 GNG G4 mature[Golgi] [Golgi] => 2 H+ [cytoplasm] + 2 phosphate [cytoplasm] + 2 GDP [cytoplasm] + KLMA 70223 M8 GNG G4 mature COPI G1 [cytoplasm] | several | - | - | -
KLMA 70223 M8 GNG G4 mature GLER COPI uncoating and fission Rer1p Ret2p Cop1p Sec27p Sec21p Bet1p | KLMA 70223 M8 GNG G4 mature COPI G1 [cytoplasm] => KLMA_70223_mature [endoplasmic reticulum] | several | - | - | -
KLMA_70251 Signal peptidase | H2O [cytoplasm] + KLMA 70251 translocate 3 [cytoplasm] => KLMA_70251 [endoplasmic reticulum] + KLMA_70251_sp [endoplasmic reticulum] | several | - | - | -
KLMA_70251_OG_EROG_Pmt2p_Pmt5p_Pmt1p_Pmt6p_Pmt4p_Pmt3p_complex ER O-glycosylation | dolichyl D-mannosyl phosphate [endoplasmic reticulum] + KLMA_70251 [endoplasmic reticulum] => dolichyl phosphate[endoplasmic reticulum] + KLMA_70251_OG_M1 [endoplasmic reticulum] | several | - | - | -
KLMA_70251_export sp to cytosol | KLMA_70251_sp [endoplasmic reticulum] => KLMA 70251 sp [cytoplasm] | several | - | - | -
KLMA 70251 OG M1 ERADM sec Sbh1p Sss1p Ssh1p Cdc48p Ubx2p Ufd1p Npl4p complex | 8 Ubiquitin for Transfer [cytoplasm] + KLMA_70251_OG_M1_misf_G5 [endoplasmic reticulum] => 8 Ubiquitin [cytoplasm] + KLMA 70251 OG M1 misf G6 [cytoplasm] | several | - | - | -
KLMA 70251 OG M1 ERAD sec Dsk2p Rad23p Png1p Uba1p complex | KLMA 70251 OG M1 misf G6 [cytoplasm] => D-mannose [endoplasmic reticulum] + KLMA 70251 misfolding [cytoplasm] | several | - | - | -
KLMA 70251 OG M1 GOG G2 mature GLER COPI formation Arf1p Gea1p Gea2p Rer1p Erd2p Cop1p Sec26p Sec27p Sec21p Ret2p Sec28p Ret3p | 2 H2O [cytoplasm] + 2 GTP [cytoplasm] + KLMA 70251 OG M1 GOG G2 mature[Golgi] [Golgi] => 2 H+ [cytoplasm] + 2 phosphate [cytoplasm] + 2 GDP [cytoplasm] + KLMA 70251 OG M1 GOG G2 mature COPI G1 [cytoplasm] | several | - | - | -
KLMA 70251 OG M1 GOG G2 mature GLER COPI uncoating and fission Rer1p Ret2p Cop1p Sec27p Sec21p Bet1p | KLMA 70251 OG M1 GOG G2 mature COPI G1 [cytoplasm] => KLMA_70251_mature [endoplasmic reticulum] | several | - | - | -
Importing KLMA_70261 into mm | KLMA 70261 peptide [cytoplasm] => KLMA_70261_peptide [mitochondrial membrane] | several | - | - | -
export KLMA_70261 subunit from mm | KLMA_70261_subunit [mitochondrial membrane] => KLMA 70261 subunit [cytoplasm] | several | - | - | -
KLMA_70262 Signal peptidase | H2O [cytoplasm] + KLMA 70262 translocate 3 [cytoplasm] => KLMA_70262 [endoplasmic reticulum] + KLMA_70262_sp [endoplasmic reticulum] | several | - | - | -
KLMA_70262_ERNG_NG_OSTC_complex ER N-glycosylation | 3 Glucose(3)Mannose(9)GlucoseNAc(2)-PP-dolichol [endoplasmic reticulum] + KLMA_70262 [endoplasmic reticulum] => 3 dolichyl phosphate[endoplasmic reticulum] + KLMA_70262_G3M9 [endoplasmic reticulum] | several | - | - | -
KLMA_70262_export sp to cytosol | KLMA_70262_sp [endoplasmic reticulum] => KLMA 70262 sp [cytoplasm] | several | - | - | -
KLMA 70262 M9 ERADM sec Sbh1p Sss1p Ssh1p Cdc48p Ubx2p Ufd1p Npl4p complex | 8 Ubiquitin for Transfer [cytoplasm] + KLMA_70262_M9_misf_G5 [endoplasmic reticulum] => 8 Ubiquitin [cytoplasm] + KLMA 70262 M9 misf G6 [cytoplasm] | several | - | - | -
KLMA 70262 M9 ERAD sec Dsk2p Rad23p Png1p Uba1p complex | KLMA 70262 M9 misf G6 [cytoplasm] => 6 N-acetyl-alpha-D-glucosamine 1-phosphate [cytoplasm] + 21 D-mannose [endoplasmic reticulum] + KLMA 70262 misfolding [cytoplasm] | several | - | - | -
KLMA 70262 M8 GNG G4 mature GLER COPI formation Arf1p Gea1p Gea2p Rer1p Erd2p Cop1p Sec26p Sec27p Sec21p Ret2p Sec28p Ret3p | 2 H2O [cytoplasm] + 2 GTP [cytoplasm] + KLMA 70262 M8 GNG G4 mature[Golgi] [Golgi] => 2 H+ [cytoplasm] + 2 phosphate [cytoplasm] + 2 GDP [cytoplasm] + KLMA 70262 M8 GNG G4 mature COPI G1 [cytoplasm] | several | - | - | -
KLMA 70262 M8 GNG G4 mature GLER COPI uncoating and fission Rer1p Ret2p Cop1p Sec27p Sec21p Bet1p | KLMA 70262 M8 GNG G4 mature COPI G1 [cytoplasm] => KLMA_70262_mature [endoplasmic reticulum] | several | - | - | -
Importing KLMA_70286 into m | KLMA 70286 peptide [cytoplasm] => KLMA 70286 peptide [mitochondrion] | several | - | - | -
export KLMA_70286 subunit from m | KLMA 70286 subunit [mitochondrion] => KLMA 70286 subunit [cytoplasm] | several | - | - | -
KLMA_70289 Signal peptidase | H2O [cytoplasm] + KLMA 70289 translocate 3 [cytoplasm] => KLMA_70289 [endoplasmic reticulum] + KLMA_70289_sp [endoplasmic reticulum] | several | - | - | -
KLMA_70289_ERNG_NG_OSTC_complex ER N-glycosylation | 3 Glucose(3)Mannose(9)GlucoseNAc(2)-PP-dolichol [endoplasmic reticulum] + KLMA_70289 [endoplasmic reticulum] => 3 dolichyl phosphate[endoplasmic reticulum] + KLMA_70289_G3M9 [endoplasmic reticulum] | several | - | - | -
KLMA_70289_export sp to cytosol | KLMA_70289_sp [endoplasmic reticulum] => KLMA 70289 sp [cytoplasm] | several | - | - | -
KLMA_70289_M9_Survaliancecplx formation of misfoled protein_Yos9p_Hrd1p_Hrd3p | 8 Ubiquitin for Transfer [cytoplasm] + KLMA_70289_M9_misf_G5 [endoplasmic reticulum] => 8 Ubiquitin [cytoplasm] + KLMA 70289 M9 misf G6 [cytoplasm] | several | - | - | -
KLMA 70289 M9 ERAD sec Dsk2p Rad23p Png1p Uba1p complex | KLMA 70289 M9 misf G6 [cytoplasm] => 6 N-acetyl-alpha-D-glucosamine 1-phosphate [cytoplasm] + 21 D-mannose [endoplasmic reticulum] + KLMA 70289 misfolding [cytoplasm] | several | - | - | -
KLMA 70289 M8 GNG G4 mature LDSV Arf1p Sec3p Sec5p Sec6p Sec8p Sec10p Sec15p Exo70p Exo84p Sec4p Chc1p Clc1p | H2O [cytoplasm] + GTP [cytoplasm] + KLMA 70289 M8 GNG G4 mature[Golgi] [Golgi] => H+ [cytoplasm] + phosphate [cytoplasm] + GDP [cytoplasm] + KLMA_70289_folding [cell envelope] | several | - | - | -
r_1352_2_fwd_complex_formation | KLMA_70289_folding [cell envelope] => r 1352 2 fwd complex [cytoplasm] | several | - | - | -
r_1352_2_rvs_complex_formation | KLMA_70289_folding [cell envelope] => r 1352 2 rvs complex [cytoplasm] | several | - | - | -
r_1563_7_fwd_complex_formation | KLMA_70289_folding [cell envelope] => r 1563 7 fwd complex [cytoplasm] | several | - | - | -
r_1563_7_rvs_complex_formation | KLMA_70289_folding [cell envelope] => r 1563 7 rvs complex [cytoplasm] | several | - | - | -
KLMA_70295 Signal peptidase | H2O [cytoplasm] + KLMA 70295 translocate 3 [cytoplasm] => KLMA_70295 [endoplasmic reticulum] + KLMA_70295_sp [endoplasmic reticulum] | several | - | - | -
KLMA_70295_ERNG_NG_OSTC_complex ER N-glycosylation | Glucose(3)Mannose(9)GlucoseNAc(2)-PP-dolichol [endoplasmic reticulum] + KLMA_70295 [endoplasmic reticulum] => dolichyl phosphate[endoplasmic reticulum] + KLMA_70295_G3M9 [endoplasmic reticulum] | several | - | - | -
KLMA_70295_export sp to cytosol | KLMA_70295_sp [endoplasmic reticulum] => KLMA 70295 sp [cytoplasm] | several | - | - | -
KLMA_70295_M9_Survaliancecplx formation of misfoled protein_Yos9p_Hrd1p_Hrd3p | 8 Ubiquitin for Transfer [cytoplasm] + KLMA_70295_M9_misf_G5 [endoplasmic reticulum] => 8 Ubiquitin [cytoplasm] + KLMA 70295 M9 misf G6 [cytoplasm] | several | - | - | -
KLMA 70295 M9 ERAD sec Dsk2p Rad23p Png1p Uba1p complex | KLMA 70295 M9 misf G6 [cytoplasm] => 2 N-acetyl-alpha-D-glucosamine 1-phosphate [cytoplasm] + 7 D-mannose [endoplasmic reticulum] + KLMA 70295 misfolding [cytoplasm] | several | - | - | -
KLMA 70295 M8 GNG G4 mature LDSV Arf1p Sec3p Sec5p Sec6p Sec8p Sec10p Sec15p Exo70p Exo84p Sec4p Chc1p Clc1p | H2O [cytoplasm] + GTP [cytoplasm] + KLMA 70295 M8 GNG G4 mature[Golgi] [Golgi] => H+ [cytoplasm] + phosphate [cytoplasm] + GDP [cytoplasm] + KLMA_70295_folding [cell envelope] | several | - | - | -
r_1223_5_complex_formation | KLMA_70295_folding [cell envelope] => r 1223 5 complex [cytoplasm] | several | - | - | -
r_1225_5_complex_formation | KLMA_70295_folding [cell envelope] => r 1225 5 complex [cytoplasm] | several | - | - | -
r_1227_5_complex_formation | KLMA_70295_folding [cell envelope] => r 1227 5 complex [cytoplasm] | several | - | - | -
r_1229_5_complex_formation | KLMA_70295_folding [cell envelope] => r 1229 5 complex [cytoplasm] | several | - | - | -
r_1231_5_complex_formation | KLMA_70295_folding [cell envelope] => r 1231 5 complex [cytoplasm] | several | - | - | -
r_1280_5_complex_formation | KLMA_70295_folding [cell envelope] => r 1280 5 complex [cytoplasm] | several | - | - | -
r_1287_5_complex_formation | KLMA_70295_folding [cell envelope] => r 1287 5 complex [cytoplasm] | several | - | - | -
r_1290_5_complex_formation | KLMA_70295_folding [cell envelope] => r 1290 5 complex [cytoplasm] | several | - | - | -
r_1300_4_complex_formation | KLMA_70295_folding [cell envelope] => r 1300 4 complex [cytoplasm] | several | - | - | -
r_1302_5_complex_formation | KLMA_70295_folding [cell envelope] => r 1302 5 complex [cytoplasm] | several | - | - | -
KLMA_70301_Post_translation_PSTA_sec_BIP_NEFS_complex | 9 ATP [cytoplasm] + 9 H2O [cytoplasm] + KLMA 70301 translocate 3 [cytoplasm] => 9 H+ [cytoplasm] + 9 ADP [cytoplasm] + 9 phosphate [cytoplasm] + KLMA_70301 [endoplasmic reticulum] | several | - | - | -
KLMA_70301_Survaliancecplx formation of misfoled protein_Yos9p_Hrd1p_Hrd3p | 8 Ubiquitin for Transfer [cytoplasm] + KLMA_70301_misf_G5 [endoplasmic reticulum] => 8 Ubiquitin [cytoplasm] + KLMA 70301 misf G6 [cytoplasm] | several | - | - | -
KLMA 70301 mature LDSV Arf1p Sec3p Sec5p Sec6p Sec8p Sec10p Sec15p Exo70p Exo84p Sec4p Chc1p Clc1p | H2O [cytoplasm] + GTP [cytoplasm] + KLMA 70301 mature[Golgi] [Golgi] => H+ [cytoplasm] + phosphate [cytoplasm] + GDP [cytoplasm] + KLMA_70301_folding [cell envelope] | several | - | - | -
r_1416_2_fwd_complex_formation | KLMA_70301_folding [cell envelope] => r 1416 2 fwd complex [cytoplasm] | several | - | - | -
r_1416_2_rvs_complex_formation | KLMA_70301_folding [cell envelope] => r 1416 2 rvs complex [cytoplasm] | several | - | - | -
r_1418_2_fwd_complex_formation | KLMA_70301_folding [cell envelope] => r 1418 2 fwd complex [cytoplasm] | several | - | - | -
r_1418_2_rvs_complex_formation | KLMA_70301_folding [cell envelope] => r 1418 2 rvs complex [cytoplasm] | several | - | - | -
r_1423_2_fwd_complex_formation | KLMA_70301_folding [cell envelope] => r 1423 2 fwd complex [cytoplasm] | several | - | - | -
r_1423_2_rvs_complex_formation | KLMA_70301_folding [cell envelope] => r 1423 2 rvs complex [cytoplasm] | several | - | - | -
r_1424_2_fwd_complex_formation | KLMA_70301_folding [cell envelope] => r 1424 2 fwd complex [cytoplasm] | several | - | - | -
r_1424_2_rvs_complex_formation | KLMA_70301_folding [cell envelope] => r 1424 2 rvs complex [cytoplasm] | several | - | - | -
Importing KLMA_70307 into mm | KLMA 70307 peptide [cytoplasm] => KLMA_70307_peptide [mitochondrial membrane] | several | - | - | -
export KLMA_70307 subunit from mm | KLMA_70307_subunit [mitochondrial membrane] => KLMA 70307 subunit [cytoplasm] | several | - | - | -
KLMA_70313 Signal peptidase | H2O [cytoplasm] + KLMA 70313 translocate 3 [cytoplasm] => KLMA_70313 [endoplasmic reticulum] + KLMA_70313_sp [endoplasmic reticulum] | several | - | - | -
KLMA_70313_OG_EROG_Pmt2p_Pmt5p_Pmt1p_Pmt6p_Pmt4p_Pmt3p_complex ER O-glycosylation | 2 dolichyl D-mannosyl phosphate [endoplasmic reticulum] + KLMA_70313 [endoplasmic reticulum] => 2 dolichyl phosphate[endoplasmic reticulum] + KLMA_70313_OG_M1 [endoplasmic reticulum] | several | - | - | -
KLMA_70313_OG_M1_ERNG_NG_OSTC_complex ER N-glycosylation | 3 Glucose(3)Mannose(9)GlucoseNAc(2)-PP-dolichol [endoplasmic reticulum] + KLMA_70313_OG_M1 [endoplasmic reticulum] => 3 dolichyl phosphate[endoplasmic reticulum] + KLMA_70313_OG_M1_G3M9 [endoplasmic reticulum] | several | - | - | -
KLMA_70313_export sp to cytosol | KLMA_70313_sp [endoplasmic reticulum] => KLMA 70313 sp [cytoplasm] | several | - | - | -
KLMA_70313_OG_M1_M9_Survaliancecplx formation of misfoled protein_Yos9p_Hrd1p_Hrd3p | 8 Ubiquitin for Transfer [cytoplasm] + KLMA_70313_OG_M1_M9_misf_G5 [endoplasmic reticulum] => 8 Ubiquitin [cytoplasm] + KLMA 70313 OG M1 M9 misf G6 [cytoplasm] | several | - | - | -
KLMA 70313 OG M1 M9 ERAD sec Dsk2p Rad23p Png1p Uba1p complex | KLMA 70313 OG M1 M9 misf G6 [cytoplasm] => 6 N-acetyl-alpha-D-glucosamine 1-phosphate [cytoplasm] + 23 D-mannose [endoplasmic reticulum] + KLMA 70313 misfolding [cytoplasm] | several | - | - | -
KLMA 70313 OG M1 M8 GNG G4 GOG G2 mature transportFromGolgiToOthercompartment | KLMA 70313 OG M1 M8 GNG G4 GOG G2 mature[Golgi] [Golgi] => KLMA_70313_folding [mitochondrial membrane] | several | - | - | -
r_1035_complex_formation | KLMA_70313_folding [mitochondrial membrane] => r 1035 complex [cytoplasm] | several | - | - | -
Importing KLMA_70339 into m | KLMA 70339 peptide [cytoplasm] => KLMA 70339 peptide [mitochondrion] | several | - | - | -
export KLMA_70339 subunit from m | KLMA 70339 subunit [mitochondrion] => KLMA 70339 subunit [cytoplasm] | several | - | - | -
KLMA_70354_Post_translation_PSTA_sec_BIP_NEFS_complex | 8 ATP [cytoplasm] + 8 H2O [cytoplasm] + KLMA 70354 translocate 3 [cytoplasm] => 8 H+ [cytoplasm] + 8 ADP [cytoplasm] + 8 phosphate [cytoplasm] + KLMA_70354 [endoplasmic reticulum] | several | - | - | -
KLMA_70354_Survaliancecplx formation of misfoled protein_Yos9p_Hrd1p_Hrd3p | 8 Ubiquitin for Transfer [cytoplasm] + KLMA_70354_misf_G5 [endoplasmic reticulum] => 8 Ubiquitin [cytoplasm] + KLMA 70354 misf G6 [cytoplasm] | several | - | - | -
KLMA 70354 mature LDSV Arf1p Sec3p Sec5p Sec6p Sec8p Sec10p Sec15p Exo70p Exo84p Sec4p Chc1p Clc1p | H2O [cytoplasm] + GTP [cytoplasm] + KLMA 70354 mature[Golgi] [Golgi] => H+ [cytoplasm] + phosphate [cytoplasm] + GDP [cytoplasm] + KLMA_70354_folding [cell envelope] | several | - | - | -
r_1405_1_fwd_complex_formation | KLMA_70354_folding [cell envelope] => r 1405 1 fwd complex [cytoplasm] | several | - | - | -
r_1405_1_rvs_complex_formation | KLMA_70354_folding [cell envelope] => r 1405 1 rvs complex [cytoplasm] | several | - | - | -
r_1406_1_fwd_complex_formation | KLMA_70354_folding [cell envelope] => r 1406 1 fwd complex [cytoplasm] | several | - | - | -
r_1406_1_rvs_complex_formation | KLMA_70354_folding [cell envelope] => r 1406 1 rvs complex [cytoplasm] | several | - | - | -
r_1407_1_fwd_complex_formation | KLMA_70354_folding [cell envelope] => r 1407 1 fwd complex [cytoplasm] | several | - | - | -
r_1407_1_rvs_complex_formation | KLMA_70354_folding [cell envelope] => r 1407 1 rvs complex [cytoplasm] | several | - | - | -
r_1408_1_fwd_complex_formation | KLMA_70354_folding [cell envelope] => r 1408 1 fwd complex [cytoplasm] | several | - | - | -
r_1408_1_rvs_complex_formation | KLMA_70354_folding [cell envelope] => r 1408 1 rvs complex [cytoplasm] | several | - | - | -
r_1409_1_fwd_complex_formation | KLMA_70354_folding [cell envelope] => r 1409 1 fwd complex [cytoplasm] | several | - | - | -
r_1409_1_rvs_complex_formation | KLMA_70354_folding [cell envelope] => r 1409 1 rvs complex [cytoplasm] | several | - | - | -
r_1412_1_fwd_complex_formation | KLMA_70354_folding [cell envelope] => r 1412 1 fwd complex [cytoplasm] | several | - | - | -
r_1412_1_rvs_complex_formation | KLMA_70354_folding [cell envelope] => r 1412 1 rvs complex [cytoplasm] | several | - | - | -
r_1413_1_fwd_complex_formation | KLMA_70354_folding [cell envelope] => r 1413 1 fwd complex [cytoplasm] | several | - | - | -
r_1413_1_rvs_complex_formation | KLMA_70354_folding [cell envelope] => r 1413 1 rvs complex [cytoplasm] | several | - | - | -
r_1416_1_fwd_complex_formation | KLMA_70354_folding [cell envelope] => r 1416 1 fwd complex [cytoplasm] | several | - | - | -
r_1416_1_rvs_complex_formation | KLMA_70354_folding [cell envelope] => r 1416 1 rvs complex [cytoplasm] | several | - | - | -
r_1417_1_fwd_complex_formation | KLMA_70354_folding [cell envelope] => r 1417 1 fwd complex [cytoplasm] | several | - | - | -
r_1417_1_rvs_complex_formation | KLMA_70354_folding [cell envelope] => r 1417 1 rvs complex [cytoplasm] | several | - | - | -
r_1418_1_fwd_complex_formation | KLMA_70354_folding [cell envelope] => r 1418 1 fwd complex [cytoplasm] | several | - | - | -
r_1418_1_rvs_complex_formation | KLMA_70354_folding [cell envelope] => r 1418 1 rvs complex [cytoplasm] | several | - | - | -
r_1419_1_fwd_complex_formation | KLMA_70354_folding [cell envelope] => r 1419 1 fwd complex [cytoplasm] | several | - | - | -
r_1419_1_rvs_complex_formation | KLMA_70354_folding [cell envelope] => r 1419 1 rvs complex [cytoplasm] | several | - | - | -
r_1423_1_fwd_complex_formation | KLMA_70354_folding [cell envelope] => r 1423 1 fwd complex [cytoplasm] | several | - | - | -
r_1423_1_rvs_complex_formation | KLMA_70354_folding [cell envelope] => r 1423 1 rvs complex [cytoplasm] | several | - | - | -
r_1424_1_fwd_complex_formation | KLMA_70354_folding [cell envelope] => r 1424 1 fwd complex [cytoplasm] | several | - | - | -
r_1424_1_rvs_complex_formation | KLMA_70354_folding [cell envelope] => r 1424 1 rvs complex [cytoplasm] | several | - | - | -
r_1425_1_fwd_complex_formation | KLMA_70354_folding [cell envelope] => r 1425 1 fwd complex [cytoplasm] | several | - | - | -
r_1425_1_rvs_complex_formation | KLMA_70354_folding [cell envelope] => r 1425 1 rvs complex [cytoplasm] | several | - | - | -
r_1429_1_fwd_complex_formation | KLMA_70354_folding [cell envelope] => r 1429 1 fwd complex [cytoplasm] | several | - | - | -
r_1429_1_rvs_complex_formation | KLMA_70354_folding [cell envelope] => r 1429 1 rvs complex [cytoplasm] | several | - | - | -
r_1430_1_fwd_complex_formation | KLMA_70354_folding [cell envelope] => r 1430 1 fwd complex [cytoplasm] | several | - | - | -
r_1430_1_rvs_complex_formation | KLMA_70354_folding [cell envelope] => r 1430 1 rvs complex [cytoplasm] | several | - | - | -
r_1431_1_fwd_complex_formation | KLMA_70354_folding [cell envelope] => r 1431 1 fwd complex [cytoplasm] | several | - | - | -
r_1431_1_rvs_complex_formation | KLMA_70354_folding [cell envelope] => r 1431 1 rvs complex [cytoplasm] | several | - | - | -

Subsystem: Transport